Butanoate metabolism in Salmonella enterica subsp enterica serovar Agona str 11 A 05
Subsystem of AGORA2 Salmonella enterica subsp enterica serovar Agona str 11 A 05, a genome-scale metabolic model of Salmonella enterica subsp enterica serovar Agona str 11 A 05, version 2.01. It holds 9 reactions and 10 genes.

- (S)-3-hydroxybutanoyl-CoA(4-) <-> (R)-3-hydroxybutanoyl-CoA(4-) in the cytosol. (S)-3-Hydroxybutanoyl-coa[c] 3-epimerase (EC 5.1.2.3), encoded by (SA11_RS25535 or SA11_RS09230) or (SA11_RS25535 or SA11_RS09230). MetaNetX MNXR6494.
- Acetoacetyl-CoA + Acetate <-> Acetoacetate + Acetyl-CoA in the cytosol. Acetyl-CoA:acetoacetyl-CoA transferase, reversible (EC 2.8.3.8), encoded by SA11_RS12220 and SA11_RS12220. MetaNetX MNXR340.
- (R)-3-hydroxybutyrate + NAD+ <-> Acetoacetate + H+ + NADH in the cytosol. (R)-3-Hydroxybutanoate:NAD+ oxidoreductase (EC 1.1.1.30), encoded by SA11_RS08265. MetaNetX MNXR943.
- Acetate + Butanoyl-CoA <-> Acetyl-CoA + Butyrate in the cytosol. Acetyl-CoA:butyrate-CoA transferase, reversible (EC 2.8.3.8), encoded by SA11_RS12220 and SA11_RS12220. MetaNetX MNXR980.
- Glutaconoyl-CoA <-> crotonoyl-CoA(4-) + CO2 in the cytosol. Glutaconyl-1-CoA carboxy-lyase, encoded by WP_001180858.1.
- crotonoyl-CoA(4-) + H+ + NADH <-> Butanoyl-CoA + NAD+ in the cytosol. acyl-CoA dehydrogenase (butanoyl-CoA) (EC 1.3.8.1), encoded by SA11_RS26035. MetaNetX MNXR410.
- FAD + glutaryl-CoA(5-) + H+ -> crotonoyl-CoA(4-) + CO2 + FADH2 in the cytosol. glutaryl-CoA dehydrogenase (EC 1.3.8.6), no gene assigned. MetaNetX MNXR83034.
- H2O + NAD+ + Succinic semialdehyde <-> 2 H+ + NADH + Succinate in the cytosol. succinate-semialdehyde dehydrogenase (NAD), reversible (EC 1.2.1.16, 1.2.1.24), encoded by (SA11_RS17905 or SA11_RS21210) or WP_000450729.1. MetaNetX MNXR4909.
- H2O + NADP+ + Succinic semialdehyde <-> 2 H+ + NADPH + Succinate in the cytosol. succinate-semialdehyde dehydrogenase (NADP), reversible (EC 1.2.1.16), encoded by SA11_RS08875. MetaNetX MNXR4910.

Genes: SA11_RS25535, SA11_RS09230, SA11_RS12220, SA11_RS26035, SA11_RS08265, WP_001180858.1, SA11_RS17905, SA11_RS21210, WP_000450729.1, SA11_RS08875